712118.0 (lanl/friendlyNets): Pantothenate and CoA biosynthesis
Organism: Actinomyces sp. oral taxon 172
11 reactions and 8 genes.
The model file names no subsystems; reactions are grouped by the subsystem or pathway that their identifiers have in BiGG, VMH, KEGG or MetaCyc, so a group may be only a fragment of its pathway.

- apo-ACP + CoA <=> Adenosine 3-5-bisphosphate + ACP in the cytosol. CoA:apo-[acyl-carrier-protein] pantetheinephosphotransferase (EC 2.7.8.-, 2.7.8.7), encoded by ERH24857.1.
- PAN + ATP => ADP + H+ + 4-phosphopantothenate in the cytosol. ATP:pantothenate 4'-phosphotransferase (EC 2.7.1.33), encoded by ERH32115.1.
- CTP + L-Cysteine + 4-phosphopantothenate => (R)-4'-Phosphopantothenoyl-L-cysteine + PPi + CMP + 2 H+ in the cytosol. (R)-4'-Phosphopantothenate:L-cysteine ligase (EC 6.3.2.5), encoded by ERH32224.1.
- H+ + (R)-4'-Phosphopantothenoyl-L-cysteine => CO2 + Phosphopantetheine in the cytosol. N-[(R)-4'-Phosphopantothenoyl]-L-cysteine carboxy-lyase (EC 4.1.1.36), encoded by ERH32224.1.
- Phosphopantetheine + ATP => PPi + Dephospho-CoA in the cytosol. ATP:pantetheine-4'-phosphate adenylyltransferase (EC 2.7.7.3), encoded by ERH32766.1.
- Dephospho-CoA + ATP => ADP + CoA + H+ in the cytosol. ATP:dephospho-CoA 3'-phosphotransferase (EC 2.7.1.24), encoded by ERH28873.1.
- ATP + L-Cysteine + 4-phosphopantothenate => PPi + AMP + 2 H+ + (R)-4'-Phosphopantothenoyl-L-cysteine in the cytosol. (R)-4'-Phosphopantothenate:L-cysteine ligase (EC 6.3.2.5, 6.3.2.51), encoded by ERH32224.1.
- Pantetheine + ATP => ADP + H+ + Phosphopantetheine in the cytosol. ATP:pantothenate 4'-phosphotransferase (EC 2.7.1.33, 2.7.1.34), encoded by ERH32115.1.
- ALCTT + NADPH + H+ <=> NADP + 2,3-Dihydroxy-isovalerate in the cytosol. 2,3-Dihydroxy-3-methylbutanoate:NADP+ oxidoreductase (isomerizing) (EC 1.1.1.86), encoded by ERH32970.1.
- 2,3-Dihydroxy-isovalerate => 3-Methyl-2-oxobutanoate + H2O in the cytosol. 2,3-Dihydroxy-3-methylbutanoate hydro-lyase (EC 4.2.1.9), encoded by ERH24223.1.
- H2O + 3-Methyl-2-oxobutanoate + 5-10-Methylenetetrahydrofolate <=> 2-Dehydropantoate + Tetrahydrofolate in the cytosol. 5,10-Methylenetetrahydrofolate:3-methyl-2-oxobutanoate hydroxymethyltransferase (EC 2.1.2.11), encoded by ERH33097.1.

Genes: ERH32224.1, ERH24223.1, ERH28873.1, ERH32766.1, ERH24857.1, ERH32115.1, ERH33097.1, ERH32970.1